# Metabolic pathways - Salmonella enterica subsp. enterica serovar Typhimurium D23580 (part 6 of 9)
KEGG pathway sev01100
Organism: Salmonella enterica subsp. enterica serovar Typhimurium D23580 (Prokaryotes > Bacteria > Enterobacteria > Salmonella)
Derived from the reference map by orthology, which does not show that the pathway is active here.
Only part of this genome's gene assignments is listed here.

[Further reactions]
* 2-Phosphoglycolate <=> Glycolate. 2-Phosphoglycolate + H2O <=> Glycolate + Orthophosphate (R01334, EC 3.1.3.18). Catalysed by phosphoglycolate phosphatase: STMMW_34721.
* Hydroxypyruvate <=> D-Glycerate. D-Glycerate + NADP+ <=> Hydroxypyruvate + NADPH + H+ (R01392, EC 1.1.1.79, 1.1.1.81). Catalysed by glyoxylate/hydroxypyruvate/2-ketogluconate reductase: STMMW_36361; glyoxylate/hydroxypyruvate reductase: STMMW_11431.
* Uridine <=> alpha-D-Ribose 1-phosphate. Uridine + Orthophosphate <=> Uracil + alpha-D-Ribose 1-phosphate (R01876, EC 2.4.2.2, 2.4.2.3). Catalysed by uridine phosphorylase: STMMW_39391; purine/pyrimidine-nucleoside phosphorylase: STMMW_04611.
* D-Ribulose 1-phosphate <=> Glycerone phosphate. D-Ribulose 1-phosphate <=> Glycerone phosphate + Glycolaldehyde (R12696, EC 4.1.2.17). Catalysed by L-fuculose-phosphate aldolase: STMMW_29371.
* D-Xylulose <=> D-Xylulose 5-phosphate. ATP + D-Xylulose <=> ADP + D-Xylulose 5-phosphate (R01639, EC 2.7.1.17). Catalysed by xylulokinase: STMMW_36481.
* 5-Carboxy-2-pentenoyl-CoA <=> (3S)-3-Hydroxyadipyl-CoA. 5-Carboxy-2-pentenoyl-CoA + H2O <=> (3S)-3-Hydroxyadipyl-CoA (R06942, EC 4.2.1.17). Catalysed by 3-hydroxyacyl-CoA dehydrogenase / enoyl-CoA hydratase / 3-hydroxybutyryl-CoA epimerase: STMMW_24101; 3-hydroxyacyl-CoA dehydrogenase / enoyl-CoA hydratase / 3-hydroxybutyryl-CoA epimerase / enoyl-CoA isomerase: STMMW_39531.
* (3S)-3-Hydroxyadipyl-CoA <=> 3-Oxoadipyl-CoA. (3S)-3-Hydroxyadipyl-CoA + NAD+ <=> 3-Oxoadipyl-CoA + NADH + H+ (R06941, EC 1.1.1.35). Catalysed by 3-hydroxyacyl-CoA dehydrogenase / enoyl-CoA hydratase / 3-hydroxybutyryl-CoA epimerase: STMMW_24101; 3-hydroxyacyl-CoA dehydrogenase / enoyl-CoA hydratase / 3-hydroxybutyryl-CoA epimerase / enoyl-CoA isomerase: STMMW_39531.
* 3-Oxoadipyl-CoA <=> Succinyl-CoA. Succinyl-CoA + Acetyl-CoA <=> CoA + 3-Oxoadipyl-CoA (R00829, EC 2.3.1.16). Catalysed by acetyl-CoA acyltransferase: STMMW_24111, STMMW_39521.
* Coproporphyrin III <=> Fe-coproporphyrin III. Fe-coproporphyrin III + 2 H+ <=> Coproporphyrin III + Fe2+ (R11329, EC 4.99.1.9). Catalysed by protoporphyrin/coproporphyrin ferrochelatase: STMMW_05591.
* L-Leucine <=> 4-Methyl-2-oxopentanoate. L-Leucine + 2-Oxoglutarate <=> 4-Methyl-2-oxopentanoate + L-Glutamate (R01090, EC 2.6.1.42). Catalysed by branched-chain amino acid aminotransferase: STMMW_38781.
* 3-Methylbutanoyl-CoA <=> 3-Methylcrotonyl-CoA. 3-Methylbutanoyl-CoA + FAD <=> 3-Methylcrotonyl-CoA + FADH2 (R04095, EC 1.3.8.7). Catalysed by acyl-CoA dehydrogenase: STMMW_09081.
* Oxaloacetate <=> L-Aspartate. L-Aspartate + 2-Oxoglutarate <=> Oxaloacetate + L-Glutamate (R00355, EC 2.6.1.1). Catalysed by aspartate aminotransferase: STMMW_10091.
* Pyruvate <=> L-Alanine. L-Alanine + 2-Oxoglutarate <=> Pyruvate + L-Glutamate (R00258, EC 2.6.1.2). Catalysed by alanine-synthesizing transaminase: STMMW_23531.
* N-Acetyl-L-citrulline <=> L-Citrulline. N-Acetyl-L-citrulline + H2O <=> Acetate + L-Citrulline (R09107, EC 3.5.1.16). Catalysed by acetylornithine deacetylase: STMMW_40851.
* Indoleglycerol phosphate <=> Indole. Indoleglycerol phosphate <=> Indole + D-Glyceraldehyde 3-phosphate (R02340, EC 4.2.1.20). Catalysed by tryptophan synthase alpha chain: STMMW_17221; tryptophan synthase beta chain: STMMW_17211.
* Acetate <=> Acetyl-CoA. ATP + Acetate + CoA <=> AMP + Diphosphate + Acetyl-CoA (R00235, EC 6.2.1.1). Catalysed by acetyl-CoA synthetase: STMMW_42261.
* CO2 <=> Formate. CO2 + Hydrogen <=> Formate (R12754, EC 1.17.98.5). Catalysed by formate dehydrogenase (hydrogenase) / hydrogen-dependent carbon dioxide reductase: STMMW_42361.
* 5,10-Methylenetetrahydrofolate <=> 5-Methyltetrahydrofolate. 5-Methyltetrahydrofolate + NAD+ <=> 5,10-Methylenetetrahydrofolate + NADH + H+ (R07168, EC 1.5.1.54). Catalysed by methylenetetrahydrofolate reductase (NADH): STMMW_40711.
* Thiamin monophosphate <=> Thiamine. Thiamin monophosphate + H2O <=> Thiamine + Orthophosphate (R02135, EC 3.1.3.100). Catalysed by ribosome biogenesis GTPase / thiamine phosphate phosphatase: STMMW_42971.
* Uracil <=> 5,6-Dihydrouracil. 5,6-Dihydrouracil + NAD+ <=> Uracil + NADH + H+ (R00977, EC 1.3.1.1). Catalysed by dihydropyrimidine dehydrogenase (NAD+) subunit PreT: STMMW_22181; dihydropyrimidine dehydrogenase (NAD+) subunit PreA: STMMW_22191.
* Thymine <=> (R)-5,6-Dihydrothymine. (R)-5,6-Dihydrothymine + NAD+ <=> Thymine + NADH + H+ (R11026, EC 1.3.1.1). Catalysed by dihydropyrimidine dehydrogenase (NAD+) subunit PreT: STMMW_22181; dihydropyrimidine dehydrogenase (NAD+) subunit PreA: STMMW_22191.
* 5-Hydroxyisourate <=> 5-Hydroxy-2-oxo-4-ureido-2,5-dihydro-1H-imidazole-5-carboxylate. 5-Hydroxyisourate + H2O <=> 5-Hydroxy-2-oxo-4-ureido-2,5-dihydro-1H-imidazole-5-carboxylate (R06601, EC 3.5.2.17). Catalysed by 5-hydroxyisourate hydrolase: STMMW_11071.
* L-Threonine <=> 2-Oxobutanoate. L-Threonine <=> 2-Oxobutanoate + Ammonia (R00996, EC 4.3.1.19). Catalysed by threonine dehydratase: STMMW_32441, STMMW_38801.
* 7,8-Dihydroneopterin 3'-triphosphate <=> 6-Pyruvoyltetrahydropterin. 7,8-Dihydroneopterin 3'-triphosphate <=> 6-Pyruvoyltetrahydropterin + Triphosphate (R04286, EC 4.2.3.12). Catalysed by 6-pyruvoyltetrahydropterin/6-carboxytetrahydropterin synthase: STMMW_29121.
* N-Acetyl-D-mannosamine <=> N-Acetyl-D-mannosamine 6-phosphate. ATP + N-Acetyl-D-mannosamine <=> ADP + N-Acetyl-D-mannosamine 6-phosphate (R02705, EC 2.7.1.60). Catalysed by N-acylmannosamine kinase: STMMW_33351.
* Ammonia <=> L-Glutamine. ATP + L-Glutamate + Ammonia <=> ADP + Orthophosphate + L-Glutamine (R00253, EC 6.3.1.2). Catalysed by glutamine synthetase: STMMW_39711.
* (2R)-3-Sulfolactate <=> 3-Sulfopyruvate. (2R)-3-Sulfolactate + NAD+ <=> 3-Sulfopyruvate + NADH + H+ (R07136, EC 1.1.1.37). Catalysed by malate dehydrogenase: STMMW_33571.
* 4-Maleylacetoacetate <=> 4-Fumarylacetoacetate (R03181, EC 5.2.1.2). Catalysed by maleylacetoacetate isomerase: STMMW_22081.
* 3-Oxopropanoate <=> Acetyl-CoA. 3-Oxopropanoate + CoA + NAD+ <=> Acetyl-CoA + CO2 + NADH + H+ (R00705, EC 1.2.1.18, 1.2.1.27). Catalysed by malonate-semialdehyde dehydrogenase (acetylating) / methylmalonate-semialdehyde dehydrogenase: STMMW_43651.
* 3-Oxopropanoate <=> Acetyl-CoA. 3-Oxopropanoate + CoA + NADP+ <=> Acetyl-CoA + CO2 + NADPH + H+ (R00706, EC 1.2.1.18). Catalysed by malonate-semialdehyde dehydrogenase (acetylating) / methylmalonate-semialdehyde dehydrogenase: STMMW_43651.
* O-Phospho-L-homoserine <=> L-Threonine. O-Phospho-L-homoserine + H2O <=> L-Threonine + Orthophosphate (R01466, EC 4.2.3.1). Catalysed by threonine synthase: STMMW_00031.
* Reduced FMN <=> FMN. Reduced FMN + NAD+ <=> FMN + NADH + H+ (R05705, EC 1.5.1.36, 1.5.1.41). Catalysed by flavin reductase (NADH): STMMW_11081; NAD(P)H-flavin reductase: STMMW_39501.
* 1-Dephospho-KDO2-lipid A <=> 1-PEtN-KDO2-lipid A. Phosphatidylethanolamine + 1-Dephospho-KDO2-lipid A <=> Diacylglycerol + 1-PEtN-KDO2-lipid A (R12202, EC 2.7.8.43). Catalysed by lipid A ethanolaminephosphotransferase: STMMW_42441.
* L-Serine <=> Pyruvate. L-Serine <=> Pyruvate + Ammonia (R00220, EC 4.3.1.17, 4.3.1.19). Catalysed by L-serine dehydratase: STMMW_18181, STMMW_22281, STMMW_29341, STMMW_32401; threonine dehydratase: STMMW_32441, STMMW_38801.
* 8-Amino-7-(carboxyamino)nonanoate <=> Dethiobiotin. 8-Amino-7-(carboxyamino)nonanoate + ATP <=> Dethiobiotin + ADP + Orthophosphate (R12934, EC 6.3.3.3). Catalysed by dethiobiotin synthetase: STMMW_08491, STMMW_14891.
* Decaprenol phosphate + UDP-N-acetyl-D-glucosamine <=> GlcNAc-pyrophosphoryldecaprenol. UDP-N-acetyl-D-glucosamine + Decaprenol phosphate <=> UMP + GlcNAc-pyrophosphoryldecaprenol (R12075, EC 2.7.8.35). Catalysed by UDP-GlcNAc:undecaprenyl-phosphate/decaprenyl-phosphate GlcNAc-1-phosphate transferase: STMMW_38931.
* S-Adenosyl-L-methionine <=> S-Adenosyl-L-homocysteine. S-Adenosyl-L-methionine + DNA cytosine <=> S-Adenosyl-L-homocysteine + 5-Methylcytosine in DNA (R04858, EC 2.1.1.37). Catalysed by DNA (cytosine-5)-methyltransferase 1: STMMW_19711.
* 1D-myo-Inositol 3-phosphate <=> myo-Inositol. 1D-myo-Inositol 3-phosphate + H2O <=> myo-Inositol + Orthophosphate (R01187, EC 3.1.3.25). Catalysed by myo-inositol-1(or 4)-monophosphatase: STMMW_25631.
* 6-Phospho-D-gluconate <=> 2-Dehydro-3-deoxy-6-phospho-D-gluconate. 6-Phospho-D-gluconate <=> 2-Dehydro-3-deoxy-6-phospho-D-gluconate + H2O (R02036, EC 4.2.1.12). Catalysed by phosphogluconate dehydratase: STMMW_18661.
* (S)-Malate <=> Pyruvate + CO2. (S)-Malate + NADP+ <=> Pyruvate + CO2 + NADPH + H+ (R00216, EC 1.1.1.40). Catalysed by malate dehydrogenase (oxaloacetate-decarboxylating)(NADP+): STMMW_24911.
* sn-Glycerol 3-phosphate <=> 1-Acyl-sn-glycerol 3-phosphate. sn-Glycerol 3-phosphate + Acyl-CoA <=> 1-Acyl-sn-glycerol 3-phosphate + CoA (R00851, EC 2.3.1.15). Catalysed by glycerol-3-phosphate O-acyltransferase: STMMW_41851.
* 1-Acyl-sn-glycerol 3-phosphate <=> Phosphatidate. Phosphatidate + CoA <=> 1-Acyl-sn-glycerol 3-phosphate + Acyl-CoA (R02241, EC 2.3.1.51). Catalysed by 1-acyl-sn-glycerol-3-phosphate acyltransferase: STMMW_31331.
* (S)-1-Pyrroline-5-carboxylate <=> L-Proline. L-Proline + NAD+ <=> (S)-1-Pyrroline-5-carboxylate + NADH + H+ (R01248, EC 1.5.1.2). Catalysed by pyrroline-5-carboxylate reductase: STMMW_04561.
* Sedoheptulose 7-phosphate <=> D-glycero-alpha-D-manno-Heptose 7-phosphate (R09769, EC 5.3.1.28). Catalysed by D-sedoheptulose 7-phosphate isomerase: STMMW_03211.
* 1,6-Anhydro-N-acetyl-beta-muramate <=> N-Acetylmuramic acid 6-phosphate. ATP + 1,6-Anhydro-N-acetyl-beta-muramate + H2O <=> ADP + N-Acetylmuramic acid 6-phosphate (R12755, EC 2.7.1.170). Catalysed by anhydro-N-acetylmuramic acid kinase: STMMW_14491.
* Prephenate <=> L-Arogenate. Oxaloacetate + L-Arogenate <=> L-Aspartate + Prephenate (R01731, EC 2.6.1.57). Catalysed by aromatic-amino-acid transaminase: STMMW_41981.
* Pectin <=> Pectate. Pectin + n H2O <=> n Methanol + Pectate (R02362, EC 3.1.1.11). Catalysed by pectinesterase: STMMW_08381.
* L-Ornithine <=> D-Ornithine (R00672, EC 5.1.1.10, 5.1.1.12). Catalysed by ornithine racemase: STMMW_23801; amino-acid racemase: STMMW_29771.
* L-Arogenate <=> L-Phenylalanine. L-Arogenate <=> L-Phenylalanine + H2O + CO2 (R00691, EC 4.2.1.51). Catalysed by chorismate mutase / prephenate dehydratase: STMMW_26811.
* N-Acetyl-D-glucosamine <=> N-Acetyl-D-glucosamine 6-phosphate. ATP + N-Acetyl-D-glucosamine <=> ADP + N-Acetyl-D-glucosamine 6-phosphate (R01201, EC 2.7.1.59). Catalysed by N-acetylglucosamine kinase: STMMW_12291.
* L-Ornithine <=> Putrescine. L-Ornithine <=> Putrescine + CO2 (R00670, EC 4.1.1.17). Catalysed by ornithine decarboxylase: STMMW_07591, STMMW_30751.
* UDP-alpha-D-galactose <=> UDP-alpha-D-galactofuranose (R00505, EC 5.4.99.9). Catalysed by UDP-galactopyranose mutase: STMMW_07761.
* Hexadecanoic acid <=> Palmitoyl-CoA. ATP + Hexadecanoic acid + CoA <=> AMP + Palmitoyl-CoA + Diphosphate (R01280, EC 6.2.1.3). Catalysed by long-chain-fatty-acid---CoA ligase: STMMW_18101.
* Ubiquinone + NADH + H+ => Ubiquinol + NAD+. Ubiquinone + NADH + H+ + 4 H+ <=> Ubiquinol + NAD+ + 4 H+ (R11945, EC 7.1.1.2). Catalysed by NADH-quinone oxidoreductase subunit A: STMMW_23501; NADH-quinone oxidoreductase subunit B: STMMW_23491; NADH-quinone oxidoreductase subunit E: STMMW_23471; NADH-quinone oxidoreductase subunit F: STMMW_23461; NADH-quinone oxidoreductase subunit G: STMMW_23451; NADH-quinone oxidoreductase subunit H: STMMW_23441; NADH-quinone oxidoreductase subunit I: STMMW_23431; NADH-quinone oxidoreductase subunit J: STMMW_23421; NADH-quinone oxidoreductase subunit L: STMMW_23411; NADH-quinone oxidoreductase subunit M: STMMW_23401; NADH-quinone oxidoreductase subunit N: STMMW_23391; NADH-quinone oxidoreductase subunit C/D: STMMW_23481.
* D-Ribose 5-phosphate <=> 5-Phospho-alpha-D-ribose 1-diphosphate. ATP + D-Ribose 5-phosphate <=> AMP + 5-Phospho-alpha-D-ribose 1-diphosphate (R01049, EC 2.7.6.1). Catalysed by ribose-phosphate pyrophosphokinase: STMMW_17721.
* 2-Oxoadipate <=> Glutaryl-CoA. 2-Oxoadipate + CoA + NAD+ <=> Glutaryl-CoA + CO2 + NADH + H+ (R01933, EC 1.2.1.-). Catalysed by dihydrolipoyl dehydrogenase: STMMW_01601; 2-oxoglutarate dehydrogenase E2 component (dihydrolipoamide succinyltransferase): STMMW_07941.
* Malonyl-[acyl-carrier protein] + Hexadecanoyl-[acp] <=> 3-Oxostearoyl-[acp]. Hexadecanoyl-[acp] + Malonyl-[acyl-carrier protein] <=> 3-Oxostearoyl-[acp] + Acyl-carrier protein + CO2 (R07762, EC 2.3.1.179, 2.3.1.41). Catalysed by 3-oxoacyl-[acyl-carrier-protein] synthase I: STMMW_24001; 3-oxoacyl-[acyl-carrier-protein] synthase II: STMMW_12061.
* 3-Oxostearoyl-[acp] <=> (3R)-3-Hydroxyoctadecanoyl-[acyl-carrier protein]. 3-Oxostearoyl-[acp] + NADPH + H+ <=> (3R)-3-Hydroxyoctadecanoyl-[acyl-carrier protein] + NADP+ (R07763, EC 1.1.1.100). Catalysed by 3-oxoacyl-[acyl-carrier protein] reductase: STMMW_12041.
* (3R)-3-Hydroxyoctadecanoyl-[acyl-carrier protein] <=> (2E)-Octadecenoyl-[acp]. (3R)-3-Hydroxyoctadecanoyl-[acyl-carrier protein] <=> (2E)-Octadecenoyl-[acp] + H2O (R07764, EC 2.3.1.-, 4.2.1.-). Catalysed by 3-hydroxyacyl-[acyl-carrier-protein] dehydratase: STMMW_02331.
* (2E)-Octadecenoyl-[acp] <=> Octadecanoyl-[acyl-carrier protein]. (2E)-Octadecenoyl-[acp] + NADH + H+ <=> Octadecanoyl-[acyl-carrier protein] + NAD+ (R07765, EC 1.3.1.9). Catalysed by enoyl-[acyl-carrier protein] reductase I: STMMW_16961.
* Octanoic acid <=> [Lipoyl-carrier protein E2]-N6-octanoyl-L-lysine. ATP + Octanoic acid + Lipoyl-carrier protein E2 <=> [Lipoyl-carrier protein E2]-N6-octanoyl-L-lysine + AMP + Diphosphate (R12429, EC 6.3.1.20). Catalysed by lipoate---protein ligase: STMMW_45191.
* Retinol <=> Retinal. Retinol + NAD+ <=> Retinal + NADH + H+ (R02124, EC 1.1.1.1). Catalysed by alcohol dehydrogenase: STMMW_40091; S-(hydroxymethyl)glutathione dehydrogenase / alcohol dehydrogenase: STMMW_16221; alcohol dehydrogenase, propanol-preferring: STMMW_15621.
* CoA <=> Acyl-carrier protein. CoA + Apo-[acyl-carrier protein] <=> Adenosine 3',5'-bisphosphate + Acyl-carrier protein (R01625, EC 2.7.8.7). Catalysed by holo-[acyl-carrier protein] synthase: STMMW_25931; enterobactin synthetase component D / holo-[acyl-carrier protein] synthase: STMMW_06491.
* Acyl-carrier protein <=> Pantetheine 4'-phosphate. Acyl-carrier protein + H2O <=> Pantetheine 4'-phosphate + Apo-[acyl-carrier protein] (R01623, EC 3.1.4.14). Catalysed by acyl carrier protein phosphodiesterase: STMMW_04731.
* Pantetheine 4'-phosphate <=> Dephospho-CoA. Dephospho-CoA + H2O <=> Pantetheine 4'-phosphate + AMP (R03036, EC 3.6.1.9). Catalysed by nucleoside triphosphate diphosphatase: STMMW_29171.
* Acetoacetyl-CoA <=> Acetoacetate. Acetoacetyl-CoA + Acetate <=> Acetoacetate + Acetyl-CoA (R01359, EC 2.8.3.8). Catalysed by acetate CoA-transferase: STMMW_13641.
* (S)-3-Hydroxybutanoyl-CoA <=> (R)-3-Hydroxybutanoyl-CoA (R03276, EC 5.1.2.3). Catalysed by 3-hydroxyacyl-CoA dehydrogenase / enoyl-CoA hydratase / 3-hydroxybutyryl-CoA epimerase: STMMW_24101; 3-hydroxyacyl-CoA dehydrogenase / enoyl-CoA hydratase / 3-hydroxybutyryl-CoA epimerase / enoyl-CoA isomerase: STMMW_39531.
* 3-Oxopropanoate <=> beta-Alanine. beta-Alanine + 2-Oxoglutarate <=> 3-Oxopropanoate + L-Glutamate (R00908, EC 2.6.1.19). Catalysed by 4-aminobutyrate aminotransferase / (S)-3-amino-2-methylpropionate transaminase / 5-aminovalerate transaminase: STMMW_27591.
* Propanoyl-CoA <=> Propanoyl phosphate. Propanoyl-CoA + Orthophosphate <=> Propanoyl phosphate + CoA (R00921, EC 2.3.1.222, 2.3.1.8). Catalysed by phosphate acetyltransferase: STMMW_23601; phosphate propanoyltransferase: STMMW_20771.
* Propanoyl-CoA <=> 2-Methylacetoacetyl-CoA. Propanoyl-CoA + Acetyl-CoA <=> CoA + 2-Methylacetoacetyl-CoA (R00927, EC 2.3.1.16). Catalysed by acetyl-CoA acyltransferase: STMMW_24111, STMMW_39521.
* 2,5-Dichloro-4-oxohex-2-enedioate <=> 2,5-Dichloro-carboxymethylenebut-2-en-4-olide. 2,5-Dichloro-carboxymethylenebut-2-en-4-olide + H2O <=> 2,5-Dichloro-4-oxohex-2-enedioate (R06835, EC 3.1.1.45). Catalysed by carboxymethylenebutenolidase: STMMW_39381.
* Fumarate <=> L-Aspartate. L-Aspartate <=> Fumarate + Ammonia (R00490, EC 4.3.1.1). Catalysed by aspartate ammonia-lyase: STMMW_42751.
* L-Glutamate <=> L-Glutamine. L-Glutamine + H2O <=> L-Glutamate + Ammonia (R00256, EC 3.5.1.2, 6.3.5.5). Catalysed by glutaminase: STMMW_15251; carbamoyl-phosphate synthase large subunit: STMMW_00691; carbamoyl-phosphate synthase small subunit: STMMW_00681.
* 2-Oxoglutaramate <=> 2-Oxoglutarate. 2-Oxoglutaramate + H2O <=> 2-Oxoglutarate + Ammonia (R00269, EC 3.5.1.3). Catalysed by omega-amidase: STMMW_03191.
* L-Glutamate <=> D-Glutamate (R00260, EC 5.1.1.3). Catalysed by glutamate racemase: STMMW_40951.
* 2-Oxoglutarate <=> L-Glutamate. 2 L-Glutamate + NADP+ <=> L-Glutamine + 2-Oxoglutarate + NADPH + H+ (R00114, EC 1.4.1.13). Catalysed by glutamate synthase (NADPH) large chain: STMMW_33291; glutamate synthase (NADPH) small chain: STMMW_33301.
* L-Glutamate <=> (S)-1-Pyrroline-5-carboxylate. (S)-1-Pyrroline-5-carboxylate + NAD+ + 2 H2O <=> L-Glutamate + NADH + H+ (R00707, EC 1.2.1.88). Catalysed by RHH-type transcriptional regulator, proline utilization regulon repressor / proline dehydrogenase / delta 1-pyrroline-5-carboxylate dehydrogenase: STMMW_11331.
* 2-Oxoglutarate <=> L-Glutamate. L-Glutamate + NAD+ + H2O <=> 2-Oxoglutarate + Ammonia + NADH + H+ (R00243, EC 1.4.1.3). Catalysed by glutamate dehydrogenase (NAD(P)+): STMMW_17871.
* Glyoxylate <=> 2-Hydroxy-3-oxopropanoate. 2 Glyoxylate <=> 2-Hydroxy-3-oxopropanoate + CO2 (R00013, EC 4.1.1.47). Catalysed by tartronate-semialdehyde synthase: STMMW_05871.
* 2-Hydroxy-3-oxopropanoate <=> 2-Dehydro-3-deoxy-D-glucarate. 2-Hydroxy-3-oxopropanoate + Pyruvate <=> 2-Dehydro-3-deoxy-D-glucarate (R03277, EC 4.1.2.20). Catalysed by 2-dehydro-3-deoxyglucarate aldolase: STMMW_32491.
* Glyoxylate <=> Glycolate. Glycolate + NADP+ <=> Glyoxylate + NADPH + H+ (R00465, EC 1.1.1.79). Catalysed by glyoxylate/hydroxypyruvate/2-ketogluconate reductase: STMMW_36361; glyoxylate/hydroxypyruvate reductase: STMMW_11431.
* (4R)-4-Hydroxy-2-oxoglutarate <=> L-erythro-4-Hydroxyglutamate. L-erythro-4-Hydroxyglutamate + 2-Oxoglutarate <=> (4R)-4-Hydroxy-2-oxoglutarate + L-Glutamate (R05052, EC 2.6.1.1). Catalysed by aspartate aminotransferase: STMMW_10091.
* L-erythro-4-Hydroxyglutamate <=> L-1-Pyrroline-3-hydroxy-5-carboxylate. L-1-Pyrroline-3-hydroxy-5-carboxylate + NAD+ + 2 H2O <=> L-erythro-4-Hydroxyglutamate + NADH + H+ (R04444, EC 1.2.1.88). Catalysed by RHH-type transcriptional regulator, proline utilization regulon repressor / proline dehydrogenase / delta 1-pyrroline-5-carboxylate dehydrogenase: STMMW_11331.
* L-erythro-4-Hydroxyglutamate <=> L-1-Pyrroline-3-hydroxy-5-carboxylate. L-1-Pyrroline-3-hydroxy-5-carboxylate + NADP+ + 2 H2O <=> L-erythro-4-Hydroxyglutamate + NADPH + H+ (R04445, EC 1.2.1.88). Catalysed by RHH-type transcriptional regulator, proline utilization regulon repressor / proline dehydrogenase / delta 1-pyrroline-5-carboxylate dehydrogenase: STMMW_11331.
* L-erythro-4-Hydroxyglutamate <=> L-4-Hydroxyglutamate semialdehyde. L-erythro-4-Hydroxyglutamate + NADH + H+ <=> L-4-Hydroxyglutamate semialdehyde + NAD+ + H2O (R05051, EC 1.2.1.88). Catalysed by RHH-type transcriptional regulator, proline utilization regulon repressor / proline dehydrogenase / delta 1-pyrroline-5-carboxylate dehydrogenase: STMMW_11331.
* Pyridoxine <=> Pyridoxine phosphate. ATP + Pyridoxine <=> ADP + Pyridoxine phosphate (R01909, EC 2.7.1.35). Catalysed by pyridoxine kinase: STMMW_14531, STMMW_24541.
* Hydroxypyruvate <=> 2-Hydroxy-3-oxopropanoate (R01394, EC 5.3.1.22). Catalysed by hydroxypyruvate isomerase: STMMW_05881.
* Glycine <=> L-2-Amino-3-oxobutanoic acid. Acetyl-CoA + Glycine <=> CoA + L-2-Amino-3-oxobutanoic acid (R00371, EC 2.3.1.29). Catalysed by glycine C-acetyltransferase: STMMW_36981.
* Glycine <=> L-Threonine. L-Threonine <=> Glycine + Acetaldehyde (R00751, EC 4.1.2.48). Catalysed by threonine aldolase: STMMW_09471.
* L-Threonine <=> L-2-Amino-3-oxobutanoic acid. L-Threonine + NAD+ <=> L-2-Amino-3-oxobutanoic acid + NADH + H+ (R01465, EC 1.1.1.103). Catalysed by threonine 3-dehydrogenase: STMMW_36971.
* Ammonia <=> Hydroxylamine. Ammonia + NAD+ + H2O <=> Hydroxylamine + NADH + H+ (R00143, EC 1.7.99.1). Catalysed by hydroxylamine reductase: STMMW_09501.
* Ammonia <=> Carbamoyl phosphate. ATP + Ammonia + HCO3- <=> ADP + Carbamoyl phosphate + H2O (R00150, EC 2.7.2.2). Catalysed by carbamate kinase: STMMW_06001, STMMW_44111.
* L-Aspartate <=> D-Aspartate (R00491, EC 5.1.1.13). Catalysed by aspartate racemase: STMMW_44561.
* Pyruvate <=> (S)-Lactate. (S)-Lactate + 2 Ferricytochrome c <=> Pyruvate + 2 Ferrocytochrome c + 2 H+ (R00196, EC 1.1.2.3). Catalysed by L-lactate dehydrogenase (cytochrome): STMMW_36821.
* Acetate <=> Acetyl adenylate. ATP + Acetate <=> Diphosphate + Acetyl adenylate (R00316, EC 6.2.1.1). Catalysed by acetyl-CoA synthetase: STMMW_42261.
* Acetyl adenylate <=> Acetyl-CoA. Acetyl adenylate + CoA <=> AMP + Acetyl-CoA (R00236, EC 6.2.1.1). Catalysed by acetyl-CoA synthetase: STMMW_42261.
* Acetaldehyde <=> Acetate. Acetaldehyde + NADP+ + H2O <=> Acetate + NADPH + H+ (R00711, EC 1.2.1.-). Catalysed by aldehyde dehydrogenase: STMMW_36681.
* Acetaldehyde <=> Phosphonoacetaldehyde. Phosphonoacetaldehyde + H2O <=> Acetaldehyde + Orthophosphate (R00747, EC 3.11.1.1). Catalysed by phosphonoacetaldehyde hydrolase: STMMW_05021.
* Acetyl phosphate <=> Acetate. Acetyl phosphate + H2O <=> Acetate + Orthophosphate (R00317, EC 3.6.1.7). Catalysed by acylphosphatase: STMMW_10961.
* Pyruvate <=> Acetyl-CoA. Acetyl-CoA + Formate <=> CoA + Pyruvate (R00212, EC 2.3.1.54). Catalysed by formate C-acetyltransferase: STMMW_09841, STMMW_32411.
* Pyruvate <=> (R)-Lactate. (R)-Lactate + NAD+ <=> Pyruvate + NADH + H+ (R00704, EC 1.1.1.28). Catalysed by D-lactate dehydrogenase (quinone): STMMW_21991; D-lactate dehydrogenase: STMMW_16421.
* Pyruvate <=> L-Cysteine. L-Cysteine + H2O <=> Hydrogen sulfide + Pyruvate + Ammonia (R00782, EC 4.4.1.13). Catalysed by cysteine-S-conjugate beta-lyase: STMMW_31211; cysteine-S-conjugate beta-lyase: STMMW_15521.
* L-Cystine <=> Thiocysteine. L-Cystine + H2O <=> Pyruvate + Ammonia + Thiocysteine (R02408, EC 4.4.1.13). Catalysed by cysteine-S-conjugate beta-lyase: STMMW_31211; cysteine-S-conjugate beta-lyase: STMMW_15521.
* L-Cysteate <=> 3-Sulfopyruvate. L-Cysteate + 2-Oxoglutarate <=> 3-Sulfopyruvate + L-Glutamate (R02433, EC 2.6.1.1). Catalysed by aspartate aminotransferase: STMMW_10091.
* D-Alanine <=> D-Alanyl-D-alanine. ATP + 2 D-Alanine <=> ADP + Orthophosphate + D-Alanyl-D-alanine (R01150, EC 6.3.2.4). Catalysed by D-alanine-D-alanine ligase: STMMW_01361, STMMW_04501.
* Pyruvate <=> Mercaptopyruvate. Mercaptopyruvate + Thioredoxin <=> Hydrogen sulfide + Pyruvate + Thioredoxin disulfide (R03105, EC 2.8.1.2). Catalysed by thiosulfate/3-mercaptopyruvate sulfurtransferase: STMMW_25501.
* L-Cysteine <=> D-Cysteine (R00903, EC 5.1.1.10). Catalysed by amino-acid racemase: STMMW_29771.
* D-Cysteine <=> Pyruvate. D-Cysteine + H2O <=> Hydrogen sulfide + Ammonia + Pyruvate (R01874, EC 4.4.1.15). Catalysed by D-cysteine desulfhydrase: STMMW_19321.
* Pyruvate <=> Acetate. Pyruvate + Ubiquinone + H2O <=> Acetate + Ubiquinol + CO2 (R03145, EC 1.2.5.1). Catalysed by pyruvate dehydrogenase (quinone): STMMW_09481.
* 3-Sulfinylpyruvate <=> 3-Sulfino-L-alanine. 3-Sulfino-L-alanine + 2-Oxoglutarate <=> 3-Sulfinylpyruvate + L-Glutamate (R02619, EC 2.6.1.1). Catalysed by aspartate aminotransferase: STMMW_10091.
* L-Cysteine + [Enzyme]-cysteine <=> [Enzyme]-S-sulfanylcysteine. [Enzyme]-cysteine + L-Cysteine <=> [Enzyme]-S-sulfanylcysteine + L-Alanine (R07460, EC 2.8.1.7). Catalysed by cysteine desulfurase: STMMW_25601.
* Pyruvate <=> (R)-Lactate. (R)-Lactate + Quinone <=> Pyruvate + Hydroquinone (R11591, EC 1.1.5.12). Catalysed by D-lactate dehydrogenase (quinone): STMMW_21991.
* Mercaptopyruvate <=> L-Cysteine. L-Cysteine + 2-Oxoglutarate <=> Mercaptopyruvate + Glutamate (R00896, EC 2.6.1.1). Catalysed by aspartate aminotransferase: STMMW_10091.
* Methylglyoxal <=> Hydroxyacetone. Methylglyoxal + NADPH + H+ <=> Hydroxyacetone + NADP+ (R02528, EC 1.1.1.-). Catalysed by NADP-dependent alcohol dehydrogenase: STMMW_31241.
* Phosphoenolpyruvate <=> Pyruvate. Nucleoside triphosphate + Pyruvate <=> NDP + Phosphoenolpyruvate (R02320, EC 2.7.1.40). Catalysed by pyruvate kinase: STMMW_13831, STMMW_18691.
* Oxaloacetate <=> L-Aspartate. L-Aspartate + H2O + Oxygen <=> Oxaloacetate + Ammonia + Hydrogen peroxide (R00357, EC 1.4.3.16). Catalysed by L-aspartate oxidase: STMMW_26611.
* Oxaloacetate <=> Pyruvate. Oxaloacetate + 2 Sodium cation <=> Pyruvate + CO2 + 2 Sodium cation (R12212, EC 7.2.4.2). Catalysed by oxaloacetate decarboxylase (Na+ extruding) subunit alpha: STMMW_00561, STMMW_08191, STMMW_33511; oxaloacetate decarboxylase (Na+ extruding) subunit gamma: STMMW_00571, STMMW_08181; carboxybiotin decarboxylase: STMMW_00551, STMMW_08201, STMMW_33501.
* L-Threonine <=> L-Threonine O-3-phosphate. L-Threonine + ATP <=> L-Threonine O-3-phosphate + ADP (R06531, EC 2.7.1.177). Catalysed by L-threonine kinase: STMMW_20881.
* L-Threonine O-3-phosphate <=> D-1-Aminopropan-2-ol O-phosphate. L-Threonine O-3-phosphate <=> D-1-Aminopropan-2-ol O-phosphate + CO2 (R06530, EC 4.1.1.81). Catalysed by threonine-phosphate decarboxylase: STMMW_07091.
* 2-Oxoglutarate <=> Succinyl-CoA. 2-Oxoglutarate + CoA + NAD+ <=> Succinyl-CoA + CO2 + NADH + H+ (R08549, EC 1.2.1.105). Catalysed by 2-oxoglutarate dehydrogenase E1 component: STMMW_07931; dihydrolipoyl dehydrogenase: STMMW_01601; 2-oxoglutarate dehydrogenase E2 component (dihydrolipoamide succinyltransferase): STMMW_07941.
* D-Glutamate <=> D-Glutamine. D-Glutamine + H2O <=> D-Glutamate + Ammonia (R01579, EC 3.5.1.2). Catalysed by glutaminase: STMMW_15251.
* L-Glutamine <=> D-Glutamine (R00579, EC 5.1.1.10). Catalysed by amino-acid racemase: STMMW_29771.
* (3S)-Citramalyl-CoA <=> Itaconyl-CoA. (3S)-Citramalyl-CoA <=> Itaconyl-CoA + H2O (R02491, EC 4.2.1.56). Catalysed by itaconyl-CoA hydratase: STMMW_30791.
* Succinate semialdehyde <=> 2,4-Dihydroxyhept-2-enedioate. Succinate semialdehyde + Pyruvate <=> 2,4-Dihydroxyhept-2-enedioate (R01647, EC 4.1.2.52). Catalysed by 4-hydroxy-2-oxoheptanedioate aldolase: STMMW_11161.
* 4-Hydroxybutanoic acid <=> Succinate semialdehyde. 4-Hydroxybutanoic acid + NAD+ <=> Succinate semialdehyde + NADH + H+ (R01644, EC 1.1.1.61). Catalysed by 4-hydroxybutyrate dehydrogenase / sulfolactaldehyde 3-reductase: STMMW_39871.
* 2-Methylpropanoyl-CoA <=> 2-Methylprop-2-enoyl-CoA. 2-Methylpropanoyl-CoA + Acceptor <=> 2-Methylprop-2-enoyl-CoA + Reduced acceptor (R02661, EC 1.3.8.7). Catalysed by acyl-CoA dehydrogenase: STMMW_09081.
* 2-Methylprop-2-enoyl-CoA <=> (S)-3-Hydroxyisobutyryl-CoA. 2-Methylprop-2-enoyl-CoA + H2O <=> (S)-3-Hydroxyisobutyryl-CoA (R04224, EC 4.2.1.17). Catalysed by 3-hydroxyacyl-CoA dehydrogenase / enoyl-CoA hydratase / 3-hydroxybutyryl-CoA epimerase: STMMW_24101; 3-hydroxyacyl-CoA dehydrogenase / enoyl-CoA hydratase / 3-hydroxybutyryl-CoA epimerase / enoyl-CoA isomerase: STMMW_39531.
* (S)-Methylmalonate semialdehyde <=> Propanoyl-CoA. (S)-Methylmalonate semialdehyde + CoA + NAD+ <=> Propanoyl-CoA + CO2 + NADH + H+ (R00935, EC 1.2.1.27). Catalysed by malonate-semialdehyde dehydrogenase (acetylating) / methylmalonate-semialdehyde dehydrogenase: STMMW_43651.
* (S)-Methylmalonate semialdehyde <=> L-3-Aminoisobutanoate. L-3-Aminoisobutanoate + 2-Oxoglutarate <=> (S)-Methylmalonate semialdehyde + L-Glutamate (R04188, EC 2.6.1.22). Catalysed by 4-aminobutyrate aminotransferase / (S)-3-amino-2-methylpropionate transaminase / 5-aminovalerate transaminase: STMMW_27591.
* (9Z,12Z,15Z)-Octadecatrienoic acid <=> Phosphatidylcholine. Phosphatidylcholine + H2O <=> 1-Acyl-sn-glycero-3-phosphocholine + (9Z,12Z,15Z)-Octadecatrienoic acid (R07859, EC 3.1.1.4). Catalysed by phospholipase A1/A2: STMMW_39281.
* (9Z,12Z,15Z)-Octadecatrienoic acid <=> Phosphatidylcholine. Phosphatidylcholine + H2O <=> 2-Acyl-sn-glycero-3-phosphocholine + (9Z,12Z,15Z)-Octadecatrienoic acid (R07860, EC 3.1.1.32). Catalysed by phospholipase A1/A2: STMMW_39281.
* D-Phenylalanine <=> Phenylpyruvate. D-Phenylalanine + H2O + Quinone <=> Phenylpyruvate + Ammonia + Hydroquinone (R01374, EC 1.4.5.1). Catalysed by D-amino-acid dehydrogenase: STMMW_17951.
* Phenylacetic acid <=> Phenylacetaldehyde. Phenylacetaldehyde + NAD+ + H2O <=> Phenylacetic acid + NADH + H+ (R02536, EC 1.2.1.39). Catalysed by phenylacetaldehyde dehydrogenase: STMMW_30891.
* 2,5-Dihydroxybenzoate <=> Maleylpyruvate. 2,5-Dihydroxybenzoate + Oxygen <=> Maleylpyruvate (R02656, EC 1.13.11.4). Catalysed by gentisate 1,2-dioxygenase: STMMW_22101.
* 3-Fumarylpyruvate <=> Fumarate + Pyruvate. 3-Fumarylpyruvate + H2O <=> Fumarate + Pyruvate (R01085, EC 3.7.1.20). Catalysed by fumarylpyruvate hydrolase: STMMW_22091.
* L-Phenylalanine <=> N-Acetyl-L-phenylalanine. Acetyl-CoA + L-Phenylalanine <=> CoA + N-Acetyl-L-phenylalanine (R00693, EC 2.3.1.53). Catalysed by L-phenylalanine/L-methionine N-acetyltransferase: STMMW_35351.
* L-Phenylalanine <=> 2-Phenylacetamide. L-Phenylalanine + Oxygen <=> 2-Phenylacetamide + CO2 (R00698, EC 1.11.1.21). Catalysed by catalase-peroxidase: STMMW_40721.
* 4-Hydroxyphenylacetaldehyde <=> 4-Hydroxyphenylacetate. 4-Hydroxyphenylacetaldehyde + NAD+ + H2O <=> 4-Hydroxyphenylacetate + NADH + H+ (R02695, EC 1.2.1.39). Catalysed by phenylacetaldehyde dehydrogenase: STMMW_30891.
* 4-Hydroxyphenylacetate <=> 3,4-Dihydroxyphenylacetate. 4-Hydroxyphenylacetate + Oxygen + NADH + H+ <=> 3,4-Dihydroxyphenylacetate + NAD+ + H2O (R02698, EC 1.14.14.9). Catalysed by 4-hydroxyphenylacetate 3-monooxygenase: STMMW_11091; flavin reductase (NADH): STMMW_11081.
* Mandelonitrile <=> Prunasin. Prunasin + H2O <=> Mandelonitrile + D-Glucose (R02558, EC 3.2.1.21). Catalysed by beta-glucosidase: STMMW_21981.
* Prunasin <=> Amygdalin. Prunasin + D-Glucose <=> Amygdalin + H2O (R02985, EC 3.2.1.21). Catalysed by beta-glucosidase: STMMW_21981.
* Quercetin <=> Isoquercitrin. Isoquercitrin + H2O <=> Quercetin + beta-D-Glucose (R13065, EC 3.2.1.21). Catalysed by beta-glucosidase: STMMW_21981.
